Alternate Carbon Metabolism in Mycoplasma parvum str. Indiana
Subsystem of KBase model GCF_000477415.1, a genome-scale metabolic model of Mycoplasma parvum str. Indiana. It holds 3 reactions.
The model file names no subsystems; reactions are grouped by the subsystem or pathway that their identifiers have in BiGG, VMH, KEGG or MetaCyc, so a group may be only a fragment of its pathway.

reaction | equation | compartment | EC | gene rule | PMID
rxn09119_c0: Phytase (periplasm) | 6 Phosphate + 6 H+ + L-Inositol => 6 H2O + Phytate | cytosol | - | - | -
rxn09341_c0: UDP-N-acetyl-D-glucosamine pyrophosphohydrolase (periplasm) | 2 H+ + UMP + N-Acetyl-D-glucosamine1-phosphate => H2O + UDP-N-acetylglucosamine | cytosol | 3.6.1.45 | - | -
rxn08114_c0: allantoate amidohydrolase | CO2 + 2 NH3 + Ureidoglycolate => 2 H2O + 2 H+ + Allantoate | cytosol | 3.5.3.9 | - | -